A KEGG organism pathway
Organism: Francisella tularensis subsp. mediasiatica FSC147 (Prokaryotes > Bacteria > other Gammaproteobacteria > Francisella)
Genes are placed on KEGG's reference pathway by orthology. The organism may not use every step.

Reactions:
* 3-Oxoadipyl-CoA => Succinyl-CoA + Acetyl-CoA. Succinyl-CoA + Acetyl-CoA <=> CoA + 3-Oxoadipyl-CoA (R00829, EC 2.3.1.16). Catalysed by acetyl-CoA acyltransferase: fadA (FTM_0367).
* 3-Hydroxypimeloyl-CoA => 3-Oxopimeloyl-CoA. 3-Hydroxypimeloyl-CoA + NAD+ <=> 3-Oxopimeloyl-CoA + NADH + H+ (R05305, EC 1.1.1.35). Catalysed by 3-hydroxyacyl-CoA dehydrogenase: FTM_0368.
* 3-Oxopimeloyl-CoA => Glutaryl-CoA. 3-Oxopimeloyl-CoA + CoA <=> Glutaryl-CoA + Acetyl-CoA (R05586, EC 2.3.1.16). Catalysed by acetyl-CoA acyltransferase: fadA.
* Acetoacetyl-CoA => Acetyl-CoA. 2 Acetyl-CoA <=> CoA + Acetoacetyl-CoA (R00238, EC 2.3.1.16). Catalysed by acetyl-CoA acyltransferase: fadA.

The pathway described above: Benzoate degradation - Francisella tularensis subsp. mediasiatica FSC147
KEGG pathway ftm00362
Class: Metabolism > Xenobiotics biodegradation and metabolism
